Glutathione metabolism in [Clostridium] sp. 27 14 (metagenomic species pangenome msp_1093)
Subsystem of Gut microbiome atlas model msp_1093, a genome-scale metabolic model of [Clostridium] sp. 27 14 (metagenomic species pangenome msp_1093). It holds 3 reactions.
The model file names no subsystems; reactions are grouped by the subsystem or pathway that their identifiers have in BiGG, VMH, KEGG or MetaCyc, so a group may be only a fragment of its pathway.

1. Isocitrate:NADP+ oxidoreductase (decarboxylating) (rxn00198), EC 1.1.1.42
   NADP + Isocitrate => NADPH + CO2 + 2-Oxoglutarate  (cytosol)

2. glutathione hydralase (periplasmic) (rxn00350), EC 2.3.2.2, 3.4.11.4
   H2O + GSH <=> L-Glutamate + Cys-Gly  (cytosol)

3. membrane alanyl aminopeptidase (rxn00650), EC 3.4.11.2, 3.4.11.1, 3.4.11.23, 3.4.13.3
   H2O + Cys-Gly <=> Glycine + L-Cysteine  (cytosol)